Cardiolipin Biosynthesis CL(8:0/i-13:0/i-14:0/i-17:0) (SMP0432987)

Organism: Mus musculus
Category: Metabolite Pathway / Metabolic

Summary:
Cardiolipin (CL) is an important component of the inner mitochondrial membrane where it constitutes about 20% of the total lipid composition. It is essential for the optimal function of numerous enzymes that are involved in mitochondrial energy metabolism (Wikipedia). Cardiolipin biosynthesis occurs mainly in the mitochondria, but there also exists an alternative synthesis route for CDP-diacylglycerol that takes place in the endoplasmic reticulum. This second route may supplement this pathway. All membrane-localized enzymes are coloured dark green in the image. First, dihydroxyacetone phosphate (or glycerone phosphate) from glycolysis is used by the cytosolic enzyme glycerol-3-phosphate dehydrogenase [NAD(+)] to synthesize sn-glycerol 3-phosphate. Second, the mitochondrial outer membrane enzyme glycerol-3-phosphate acyltransferase esterifies an acyl-group to the sn-1 position of sn-glycerol 3-phosphate to form 1-acyl-sn-glycerol 3-phosphate (lysophosphatidic acid or LPA). Third, the enzyme 1-acyl-sn-glycerol-3-phosphate acyltransferase converts LPA into phosphatidic acid (PA or 1,2-diacyl-sn-glycerol 3-phosphate) by esterifying an acyl-group to the sn-2 position of the glycerol backbone. PA is then transferred to the inner mitochondrial membrane to continue cardiolipin synthesis. Fourth, magnesium-dependent phosphatidate cytidylyltransferase catalyzes the conversion of PA into CDP-diacylglycerol. Fifth, CDP-diacylglycerol--glycerol-3-phosphate 3-phosphatidyltransferase synthesizes phosphatidylglycerophosphate (PGP). Sixth, phosphatidylglycerophosphatase and protein-tyrosine phosphatase dephosphorylates PGP to form phosphatidylglycerol (PG). Last, cardiolipin synthase catalyzes the synthesis of cardiolipin by transferring a phosphatidyl group from a second CDP-diacylglycerol to PG. It requires a divalent metal cation cofactor.

References:
PMID 3027100, PMID 3755721, PMID 3015943, PMID 1721057, PMID 16682971, PMID 16141072